Gut microbiome atlas model msp_0340: Arginine and proline metabolism
Organism: [Clostridium] leptum (metagenomic species pangenome msp_0340)
21 reactions.
The model file names no subsystems; reactions are grouped by the subsystem or pathway that their identifiers have in BiGG, VMH, KEGG or MetaCyc, so a group may be only a fragment of its pathway.

reaction | equation | compartment | EC | gene rule | PMID
rxn00405: L-Arginine carboxy-lyase | L-Arginine + H+ -> CO2 + Agmatine | cytosol | 4.1.1.19 | - | -
rxn00858: Agmatine amidinohydrolase | H2O + Agmatine -> Urea + Putrescine | cytosol | 3.5.3.11 | - | -
rxn00855: Acetyl-CoA:alkane-alpha,omega-diamine N-acetyltransferase | Acetyl-CoA + Putrescine -> CoA + H+ + N-Acetylputrescine | cytosol | 2.3.1.57 | - | -
rxn00856: putrescine:2-oxoglutarate aminotransferase | 2-Oxoglutarate + Putrescine <-> L-Glutamate + 4-Aminobutanal | cytosol | 2.6.1.29, 2.6.1.82 | - | -
rxn00179: ATP:L-glutamate 5-phosphotransferase | ATP + L-Glutamate + H+ <-> ADP + L-Glutamyl 5-phosphate | cytosol | 2.7.2.11 | - | -
rxn02373: L-Glutamate-5-semialdehyde:NADP+ 5-oxidoreductase (phosphorylationg) | NADP + Phosphate + L-Glutamate5-semialdehyde <-> NADPH + L-Glutamyl 5-phosphate | cytosol | 1.2.1.41 | - | -
rxn00192: Acetyl-CoA:L-glutamate N-acetyltransferase | Acetyl-CoA + L-Glutamate -> CoA + H+ + N-Acetyl-L-glutamate | cytosol | 2.3.1.1 | - | -
rxn01636: N2-Acetyl-L-ornithine:L-glutamate N-acetyltransferase | L-Glutamate + N-Acetylornithine <-> Ornithine + N-Acetyl-L-glutamate | cytosol | 2.3.1.35 | - | -
rxn01019: Carbamoyl-phosphate:L-ornithine carbamoyltransferase | Ornithine + Carbamoylphosphate -> Phosphate + 2 H+ + Citrulline | cytosol | 2.1.3.3 | - | -
rxn01917: ATP:N-acetyl-L-glutamate 5-phosphotransferase | ATP + H+ + N-Acetyl-L-glutamate <-> ADP + n-acetylglutamyl-phosphate | cytosol | 2.7.2.8 | - | -
rxn02465: N-Acetyl-L-glutamate-5-semialdehyde:NADP+ 5-oxidoreductase | NADP + Phosphate + 2-Acetamido-5-oxopentanoate <-> NADPH + n-acetylglutamyl-phosphate | cytosol | 1.2.1.38 | - | -
rxn01637: N2-Acetyl-L-ornithine:2-oxoglutarate aminotransferase | 2-Oxoglutarate + N-Acetylornithine <-> L-Glutamate + 2-Acetamido-5-oxopentanoate | cytosol | 2.6.1.11 | - | -
rxn01851: 4-aminobutanal:NAD+ 1-oxidoreductase | H2O + NAD + 4-Aminobutanal -> NADH + 2 H+ + GABA | cytosol | 1.2.1.19, 1.2.1.3 | - | -
rxn01029: Agmatine iminohydrolase | H2O + Agmatine -> NH3 + N-Carbamoylputrescine | cytosol | 3.5.3.12 | - | -
rxn00853: N-Carbamoylputrescine amidohydrolase | H2O + 2 H+ + N-Carbamoylputrescine -> CO2 + NH3 + Putrescine | cytosol | 3.5.1.53 | - | -
rxn00469: N2-Acetyl-L-ornithine amidohydrolase | H2O + N-Acetylornithine -> Acetate + Ornithine | cytosol | 3.5.1.14, 3.5.1.16 | - | -
rxn00929: L-Proline:NAD+ 5-oxidoreductase | NAD + L-Proline <-> NADH + H+ + 1-Pyrroline-5-carboxylate | cytosol | 1.5.1.2 | - | -
rxn00931: L-Proline:NADP+ 5-oxidoreductase | NADP + L-Proline <-> NADPH + H+ + 1-Pyrroline-5-carboxylate | cytosol | 1.5.1.2 | - | -
rxn02356: trans-4-Hydroxy-L-proline:NAD+ 5-oxidoreductase | NAD + trans-4-Hydroxy-L-proline <-> NADH + H+ + 3-Hydroxy-L-1-pyrroline-5-carboxylate | cytosol | 1.5.1.2, 1.5.1.12 | - | -
rxn02358: trans-4-Hydroxy-L-proline:NADP+ 5-oxidoreductase | NADP + trans-4-Hydroxy-L-proline <-> NADPH + H+ + 3-Hydroxy-L-1-pyrroline-5-carboxylate | cytosol | 1.5.1.2, 1.5.1.12 | - | -
rxn05124 | H2O + O2 + gamma-L-Glutamylputrescine -> NH3 + H2O2 + gamma-glutamyl-gamma-butyraldehyde | cytosol | 1.4.3.- | - | -